Lactobacillus reuteri strain 107e (Tjmoutinho/Lactobacillus): Exchange and demand reactions
Organism: Limosilactobacillus reuteri
83 reactions.

Boundary reactions, extracellular, both ways: Urea; H+; L-methionine R-oxide; Pb; Glycine; Salicin; Cd2+; GLUM; D-Fructose; H2O; L-Glutamate; Na+; Cu2+; Glycerol-3-phosphate; L-Arabinose; D-Mannitol; GLCN; NH3; L-Arginine; Ornithine; Fe2+; Maltose; Nicotinamide ribonucleotide; Glycerol; Phosphate; L-Methionine; Zn2+; D-Glucose; Sucrose; Dulcose; D-Serine; GABA; L-Serine; Xylose; D-Methionine; N-Acetyl-D-glucosamine; Ursin; XAN; Riboflavin; Sorbitol; D-Alanine; Galactose; Mg; L-Malate; D-Mannose; L-Lysine; fe3; Mn2+; Co2+; L-Methionine S-oxide; Cl-; 2-Oxoglutarate; Hg2+; TRHL; HYXN; BIOT; O2; Uracil; L-Glutamine; K+; Thiamin; CELB; CO2; ocdca; Sulfate; S-Ribosylhomocysteine; Spermidine; 4-Hydroxybenzoate; Heme; Folate; Ca2+; L-Histidine; L-Valine; L-Isoleucine; L-Tryptophan; CoA; Guanosine; Gly-Phe; L-Leucine; Ala-Leu; Gly-Tyr; Chorismate.
Boundary reactions, cytosol, both ways: Biomass.